1496.5982.PATRIC.KEGGprot.bhi (csbl/cdifficile_diet_interactions): Fatty Acid Degradation
Organism: an organism or community that the file does not name
8 reactions and 17 genes.
The model file names no subsystems; reactions are grouped by the subsystem or pathway that their identifiers have in BiGG, VMH, KEGG or MetaCyc, so a group may be only a fragment of its pathway.
Identifiers like cdf:CD630_29700 are KEGG genes, often of other species, which seem to stand in for this genome's matching genes.

1. Acetyl-Coa C-Acyltransferase, Putative / 3-Ketoacyl-Coa Thiolase, Putative, EC 2.3.1.9
   2 Acetyl-CoA <=> CoA + Acetoacetyl-CoA  (cytosol)
   Genes: cdf:CD630_29700 or cdf:CD630_26760 or cdf:CD630_10590

2. Butanoyl-CoA:oxygen 2-oxidoreductase, EC 1.3.3.6, 1.3.8.1, 1.3.99.-
   FAD + Butyryl-CoA <=> Crotonyl-CoA + FADH2  (cytosol)
   Genes: psyt:DSAG12_01122 or cdf:CD630_10540 or nth:Nther_1881 or fnu:FN1424 or acac:EYQ97_00785 or ctc:CTC_01387

3. Probable Enoyl-Coa Hydratase/Isomerase, EC 4.2.1.-, 4.2.1.17, 4.2.1.55
   H2O + Crotonyl-CoA <=> (S)-3-Hydroxybutyryl-CoA  (cytosol)
   Genes: pdc:CDIF630_00919 or cdc:CD196_0934

4. Lauroyl-CoA:(acceptor) 2,3-oxidoreductase, EC 1.3.3.6, 1.3.99.-, 1.3.99.13
   (2E)-Dodecenoyl-CoA + FADH2 => Lauroyl-CoA + FAD  (cytosol)
   Genes: psyt:DSAG12_01122

5. Octanoyl-CoA:oxygen 2-oxidoreductase, EC 1.3.3.6, 1.3.99.-, 1.3.99.13
   (2E)-Octenoyl-CoA + FADH2 => Octanoyl-CoA + FAD  (cytosol)
   Genes: psyt:DSAG12_01122

6. Decanoyl-CoA:(acceptor) 2,3-oxidoreductase, EC 1.3.3.6, 1.3.99.-, 1.3.99.13
   (2E)-Decenoyl-CoA + FADH2 => Decanoyl-CoA + FAD  (cytosol)
   Genes: psyt:DSAG12_01122

7. primary_alcohol:NAD+ oxidoreductase, EC 1.1.1.1, 1.1.1.71
   1-Alcohol + NAD <=> RCHO + NADH + H+  (cytosol)
   Genes: pdc:CDIF630_03291 or toc:Toce_0214 or pfu:PF0075 or pdc:CDIF630_03250 or cdf:CD630_03340

8. Aldehyde:NAD+ oxidoreductase, EC 1.2.1.3, 1.2.1.5
   H2O + NAD + RCHO <=> Fatty acid + NADH + 2 H+  (cytosol)
   Genes: cdc:CD196_2070